Hyphomicrobium-nitrativorans (paromita98/RECONSTRUCTION-OF-GENOME-SCALE-METABOLIC-MODEL): methylsalicylate degradation
Organism: Hyphomicrobium nitrativorans
5 reactions.

- 2 H+ + O2 + NADH + SALC → CO2 + H2O + NAD + Catechol in the cytosol. salicylate,NADH:oxygen oxidoreductase (1-hydroxylating, decarboxylating) (EC 1.14.13.1), no gene assigned. KEGG R00818; MetaNetX MNXR106704.
- 2 H+ + O2 + NADH + 1-Hydroxy-2-naphthoate → CO2 + H2O + NAD + 1,2-Naphthalenediol in the cytosol. 1-hydroxy-2-naphthoate,NADH:oxygen oxidoreductase (2-hydroxylating, decarboxylating) (EC 1.14.13.1), no gene assigned. KEGG R05632; MetaNetX MNXR109726.
- 2 H+ + O2 + NADH + 3-Methylsalicylate → CO2 + H2O + NAD + 3-Methylcatechol in the cytosol. salicylate,NADH:oxygen oxidoreductase (1-hydroxylating,decarboxylating) (EC 1.14.13.1), no gene assigned. KEGG R06915; MetaNetX MNXR110640.
- 2 H+ + O2 + NADH + 4-Hydroxymethylsalicylate → CO2 + H2O + NAD + 4-Hydroxymethylcatechol in the cytosol. salicylate,NADH:oxygen oxidoreductase (1-hydroxylating,decarboxylating) (EC 1.14.13.1), no gene assigned. KEGG R06936; MetaNetX MNXR110661.
- 2 H+ + O2 + NADH + m-Cresotic acid → CO2 + H2O + NAD + 4-Methylcatechol in the cytosol. salicylate,NADH:oxygen oxidoreductase (1-hydroxylating,decarboxylating) (EC 1.14.13.1), no gene assigned. KEGG R06939; MetaNetX MNXR110664.